One subsystem of 1316254.3 (emmamglass/PATHGENN), a genome-scale metabolic model of Veillonella parvula HSIVP1: 7 reactions and 5 genes.
The model file names no subsystems; reactions are grouped by the subsystem or pathway that their identifiers have in BiGG, VMH, KEGG or MetaCyc, so a group may be only a fragment of its pathway.
Identifiers like vpr:Vpar_0656 are KEGG genes, often of other species, which seem to stand in for this genome's matching genes.

- UDP-glucose ⇌ UDP-galactose in the cytosol. 4-epimerase (EC 5.1.3.2), encoded by vpr:Vpar_0656 or vpr:Vpar_0659.
- D-Galactose 1-phosphate + UDP-glucose ⇌ UDP-galactose + Glucose-1-phosphate in the cytosol. UDPglucose:alpha-D-galactose-1-phosphate uridylyltransferase (EC 2.7.7.12), encoded by dfd:Desfe_0627.
- UDP-galactose ⇌ UDP-D-galacto-1,4-furanose in the cytosol. UDP-D-galactopyranose furanomutase (EC 5.4.99.9), encoded by vdn:NCTC11831_00023.
- D-Tagatose 6-phosphate + CTP ⇌ D-Tagatose 1,6-biphosphate + H+ + CDP in the cytosol. CTP:D-Tagatose 6-phosphate 1-phosphotransferase (EC 2.7.1.11), encoded by vpr:Vpar_1073.
- ITP + D-Tagatose 6-phosphate ⇌ H+ + IDP + D-Tagatose 1,6-biphosphate in the cytosol. ITP:D-Tagatose 6-phosphate 1-phosphotransferase (EC 2.7.1.11), encoded by vpr:Vpar_1073.
- UTP + D-Tagatose 6-phosphate ⇌ UDP + H+ + D-Tagatose 1,6-biphosphate in the cytosol. UTP:D-Tagatose 6-phosphate 1-phosphotransferase (EC 2.7.1.11), encoded by vpr:Vpar_1073.
- ATP + D-Tagatose 6-phosphate ⇌ ADP + H+ + D-Tagatose 1,6-biphosphate in the cytosol. ATP:D-tagatose-6-phosphate 1-phosphotransferase (EC 2.7.1.11, 2.7.1.144, 2.7.1.56), encoded by vpr:Vpar_1073.

Genes: vpr:Vpar_0656, vpr:Vpar_0659, vpr:Vpar_1073, dfd:Desfe_0627, vdn:NCTC11831_00023

Subsystem: Galactose metabolism